MetaCyc:5-aminoimidazole ribonucleotide biosynthesis I in an organism or community that the file does not name
Subsystem of Model Exported from COBRA Toolbox (emilpaulitz/PCM), a genome-scale metabolic model of an organism or community that the file does not name. It holds 4 reactions and 6 genes.

- Adenosine 5-triphosphate + Glycine + 5-phospho-beta-D-ribosylaminium => Adenosine 5-diphosphate + Orthophosphate + H+, proton + 5-phosphoribosylglycineamide in the chloroplast. PRAM_GAR lygase (EC 6.3.4.13), encoded by LOC125208397 or lcl_NC_062966.1_prot_XP_047963961.1_3188. KEGG R04144.
- Diphosphate, Pyrophosphate + Glutamate + 5-phospho-beta-D-ribosylaminium <=> H2O, water + Glutamine + 5-Phosphoribosyl 1-pyrophosphate in the chloroplast. 5-phosphoribosylamine:diphosphate phospho-alpha-D-ribosyltransferase (glutamate-amidating) (EC 2.4.2.14), encoded by LOC125186706 or LOC125211559 or lcl_NC_062967.1_prot_XP_047967371.1_5120 or lcl_NC_062969.1_prot_XP_047939092.1_1877.
- H2O, water + Adenosine 5-triphosphate + Glutamine + 5-phosphoribosyl-formylglycinamide => Adenosine 5-diphosphate + Orthophosphate + Glutamate + H+, proton + 5-phosphoribosyl-N-formyl glycineamidine in the chloroplast. FGAM_L-glutamate amido-ligase (EC 6.3.5.3), no gene assigned. KEGG R04463.
- Adenosine 5-triphosphate + 5-phosphoribosyl-N-formyl glycineamidine => Adenosine 5-diphosphate + Orthophosphate + H+, proton + 5-Aminoimidazole ribonucleotide in the chloroplast. 2-Formamido-5-phospo-ribosyl acetamide cyclo-ligase (EC 6.3.3.1), no gene assigned. KEGG R04208.

Genes: LOC125186706, LOC125211559, lcl_NC_062967.1_prot_XP_047967371.1_5120, lcl_NC_062969.1_prot_XP_047939092.1_1877, LOC125208397, lcl_NC_062966.1_prot_XP_047963961.1_3188